AGORA2 Streptococcus sp SK140: Tyrosine metabolism
Organism: Streptococcus sp SK140
3 reactions and 3 genes.

1. prephenate dehydrogenase, EC 1.3.1.12
   NAD+ + Prephenate -> 3-(4-hydroxyphenyl)pyruvate + CO2 + NADH  (cytosol)
   Genes: HMPREF1116_RS07965

2. Tyrosine Transaminase, EC 2.6.1.1, 2.6.1.5, 2.6.1.57, 2.6.1.9
   2-Oxoglutarate + L-tyrosine <-> 3-(4-hydroxyphenyl)pyruvate + L-glutamate  (cytosol)
   Genes: HMPREF1116_RS07770 or HMPREF1116_RS04485

3. PrephenateNADP+ oxidoreductase(decarboxylating), EC 1.3.1.13
   NADP+ + Prephenate -> 3-(4-hydroxyphenyl)pyruvate + CO2 + NADPH  (cytosol)
   Genes: HMPREF1116_RS07965